Tyrosine metabolism in an organism or community that the file does not name
Subsystem of nanno_CCMP537_ori (svooss/iSO1949_N_oceanica-GEM), a genome-scale metabolic model of an organism or community that the file does not name. It holds 5 reactions and 6 genes.

1. fumarylacetoacetase (FAA)
   4-Fumarylacetoacetate + H2O -> Acetoacetate + Fumarate + H+  (cytoplasm)
   Genes: evm.model.NODE_4354_length_201559_cov_25.978880.26

2. L-tyrosine:2-oxoglutarate aminotransferase (TAT)
   2-Oxoglutarate + L-Tyrosine <-> 3-(4-Hydroxyphenyl)pyruvate + L-Glutamate  (cytoplasm)
   Genes: NSV4U004634.m.21771

3. 3-(4-Hydroxyphenyl)pyruvate keto-enol-isomerase (34HPPYRI), EC 5.3.2.1, 5.3.2.6
   3-(4-Hydroxyphenyl)pyruvate <-> 2-Hydroxy-3-(4-hydroxyphenyl)propenoate  (cytoplasm)
   Genes: evm.model.NODE_8916_length_10508_cov_23.137039.2

4. p-hydroxyphenylpyruvate dioxygenase (HPPD)
   3-(4-Hydroxyphenyl)pyruvate + O2 -> CO2 + Homogentisate  (cytoplasm)
   Genes: evm.model.NODE_2177_length_31239_cov_32.154549.5 or NSV4U001396.m.16579

5. homogentisate 1,2-dioxygenase (HGDO)
   Homogentisate + O2 -> 4-Maleylacetoacetate + H+  (cytoplasm)
   Genes: evm.model.NODE_2838_length_24726_cov_48.417618.5

Genes: evm.model.NODE_8916_length_10508_cov_23.137039.2, evm.model.NODE_4354_length_201559_cov_25.978880.26, evm.model.NODE_2838_length_24726_cov_48.417618.5, evm.model.NODE_2177_length_31239_cov_32.154549.5, NSV4U001396.m.16579, NSV4U004634.m.21771